A KEGG organism pathway
Organism: Cedecea davisae (Prokaryotes > Bacteria > Enterobacteria > Cedecea)
Genes are placed on KEGG's reference pathway by orthology. The organism may not use every step.
Only part of this genome's gene assignments is listed here. (part 5 of 5)

Further reactions
* beta-D-Glucoside <=> D-Glucose. beta-D-Glucoside + H2O <=> D-Glucose + ROH (R03527, EC 3.2.1.21). Catalysed by beta-glucosidase: bglX.
* O-Succinyl-L-homoserine <=> 2-Oxobutanoate. O-Succinyl-L-homoserine + H2O <=> 2-Oxobutanoate + Succinate + Ammonia (R00999, EC 2.5.1.48). Catalysed by cystathionine gamma-synthase: metB.
* O-Succinyl-L-homoserine <=> L-Homocysteine. O-Succinyl-L-homoserine + Hydrogen sulfide <=> L-Homocysteine + Succinate (R01288, EC 2.5.1.48). Catalysed by cystathionine gamma-synthase: metB.
* 3-Hydroxyanthranilate <=> Cinnavalininate. 2 3-Hydroxyanthranilate + 4 Oxygen <=> Cinnavalininate + 2 Superoxide + 2 Hydrogen peroxide + 2 H+ (R02670, EC 1.11.1.21, 1.11.1.6). Catalysed by catalase: katA (ACG1VR_06985); catalase-peroxidase: katG.
* Nicotinate D-ribonucleotide <=> Nicotinate. Nicotinate D-ribonucleotide + Diphosphate + ADP + Orthophosphate <=> Nicotinate + 5-Phospho-alpha-D-ribose 1-diphosphate + ATP + H2O + H+ (R01724, EC 6.3.4.21). Catalysed by nicotinate phosphoribosyltransferase: pncB (ACG1VR_15620).
* Nicotinate D-ribonucleotide <=> Deamino-NAD+. Deamino-NAD+ + H2O <=> AMP + Nicotinate D-ribonucleotide (R03004, EC 3.6.1.22, 3.6.1.9). Catalysed by NAD+ diphosphatase: nudC (ACG1VR_21735); nucleoside triphosphate diphosphatase: mazG.
* Nicotinate D-ribonucleotide <=> Nicotinate D-ribonucleoside. Nicotinate D-ribonucleotide + H2O <=> Nicotinate D-ribonucleoside + Orthophosphate (R03346, EC 3.1.3.5). Catalysed by 5'/3'-nucleotidase: surE.
* Nicotinate D-ribonucleoside <=> Nicotinate. Nicotinate D-ribonucleoside + Orthophosphate <=> Nicotinate + alpha-D-Ribose 1-phosphate + H+ (R02295, EC 2.4.2.1). Catalysed by purine-nucleoside phosphorylase: deoD.
* NAD+ <=> NADP+. ATP + NAD+ <=> ADP + NADP+ (R00104, EC 2.7.1.23). Catalysed by NAD+ kinase: nadK (ACG1VR_04555).
* NAD+ <=> Nicotinamide. NAD+ + Histone N6-acetyl-L-lysine + H2O <=> Nicotinamide + Histone-L-lysine + O-Acetyl-ADP-ribose + H+ (R10633, EC 2.3.1.286). Catalysed by NAD-dependent protein deacetylase/lipoamidase: cobB (ACG1VR_14400).
* NAD+ <=> Nicotinamide. NAD+ + Protein N6-acetyl-L-lysine + H2O <=> Nicotinamide + Protein lysine + O-Acetyl-ADP-ribose + H+ (R10634, EC 2.3.1.286). Catalysed by NAD-dependent protein deacetylase/lipoamidase: cobB.
* NAD+ <=> NADP+. NADPH + NAD+ + H+ <=> NADP+ + NADH + H+ (R13176, EC 7.1.1.1). Catalysed by proton-translocating NAD(P)+ transhydrogenase subunit beta: pntB (ACG1VR_13105).
* dGDP <=> dGTP. dGTP + Pyruvate <=> dGDP + Phosphoenolpyruvate (R01858, EC 2.7.1.40). Catalysed by pyruvate kinase: pyk, pykF.
* dCDP <=> dCMP. ATP + dCMP <=> ADP + dCDP (R01665, EC 2.7.4.25). Catalysed by CMP/dCMP kinase: cmk.
* L-Citrulline <=> L-Arginine. L-Arginine + H2O <=> L-Citrulline + Ammonia (R00552, EC 3.5.3.6). Catalysed by arginine deiminase: arcA (ACG1VR_02415).
* Pyridoxal phosphate <=> Pyridoxamine phosphate. Pyridoxamine phosphate + H2O + Oxygen <=> Pyridoxal phosphate + Ammonia + Hydrogen peroxide (R00277, EC 1.4.3.5). Catalysed by pyridoxamine 5'-phosphate oxidase: pdxH.
* D-Gluconic acid <=> 6-Phospho-D-gluconate. ATP + D-Gluconic acid <=> ADP + 6-Phospho-D-gluconate (R01737, EC 2.7.1.12). Catalysed by gluconokinase: gntK (ACG1VR_01095).
* Thymine <=> Thymidine. Thymidine + Orthophosphate <=> Thymine + 2-Deoxy-D-ribose 1-phosphate (R01570, EC 2.4.2.4). Catalysed by thymidine phosphorylase: deoA (ACG1VR_19795).
* Thymidine <=> dTMP. ATP + Thymidine <=> ADP + dTMP (R01567, EC 2.7.1.21). Catalysed by thymidine kinase: tdk (ACG1VR_10255).
* dTTP <=> dTMP. dTTP + H2O <=> dTMP + Diphosphate (R11323, EC 3.6.1.9). Catalysed by nucleoside triphosphate diphosphatase: mazG.
* Thymidine <=> dTMP. dTMP + H2O <=> Thymidine + Orthophosphate (R01569, EC 3.1.3.5, 3.1.3.89, 3.1.3.-). Catalysed by 5'/3'-nucleotidase: surE; 5'-deoxynucleotidase: yfbR; pyrimidine 5'-nucleotidase: yjjG.
* 7,8-Diaminononanoate <=> 8-Amino-7-(carboxyamino)nonanoate. 7,8-Diaminononanoate + CO2 <=> 8-Amino-7-(carboxyamino)nonanoate (R12933, EC 6.3.3.3). Catalysed by dethiobiotin synthetase: bioD.
* 3-Hydroxypimeloyl-CoA <=> 3-Oxopimeloyl-CoA. 3-Hydroxypimeloyl-CoA + NAD+ <=> 3-Oxopimeloyl-CoA + NADH + H+ (R05305, EC 1.1.1.35). Catalysed by 3-hydroxyacyl-CoA dehydrogenase / enoyl-CoA hydratase / 3-hydroxybutyryl-CoA epimerase / enoyl-CoA isomerase: fadB.
* 3-Oxopimeloyl-CoA <=> Glutaryl-CoA. 3-Oxopimeloyl-CoA + CoA <=> Glutaryl-CoA + Acetyl-CoA (R05586, EC 2.3.1.16). Catalysed by acetyl-CoA acyltransferase: fadI, fadA.
* Biotin <=> Biotinyl-5'-AMP. ATP + Biotin <=> Diphosphate + Biotinyl-5'-AMP (R01074, EC 6.3.4.15). Catalysed by BirA family transcriptional regulator, biotin operon repressor / biotin---[acetyl-CoA-carboxylase] ligase: birA (ACG1VR_21850).
* Biotinyl-5'-AMP <=> Holo-[carboxylase]. Biotinyl-5'-AMP + Apo-[carboxylase] <=> AMP + Holo-[carboxylase] (R05145, EC 6.3.4.15). Catalysed by BirA family transcriptional regulator, biotin operon repressor / biotin---[acetyl-CoA-carboxylase] ligase: birA.
* (S)-Allantoin <=> (R)(-)-Allantoin (R03925, EC 5.1.99.3). Catalysed by allantoin racemase: hpxA (ACG1VR_18700).
* Maltose <=> D-Glucose. Amylose + n D-Glucose <=> n Maltose (R05196, EC 2.4.1.25). Catalysed by 4-alpha-glucanotransferase: malQ.
* Tetrahydrobiopterin <=> 7,8-Dihydrobiopterin. Tetrahydrobiopterin + NADP+ <=> 7,8-Dihydrobiopterin + NADPH + H+ (R11765, EC 1.5.1.3). Catalysed by dihydrofolate reductase: folA.
* O-Acetyl-L-serine <=> S-Sulfo-L-cysteine. O-Acetyl-L-serine + Thiosulfate <=> S-Sulfo-L-cysteine + Acetate (R03132, EC 2.5.1.144). Catalysed by S-sulfo-L-cysteine synthase (O-acetyl-L-serine-dependent): cysM (ACG1VR_06225).
* Naringenin <=> Naringenin 7-O-beta-D-glucoside. Naringenin 7-O-beta-D-glucoside + H2O <=> Naringenin + beta-D-Glucose (R13081, EC 3.2.1.21). Catalysed by beta-glucosidase: bglX.
* Tyramine <=> 4-Hydroxyphenylacetaldehyde. Tyramine + H2O + Oxygen <=> 4-Hydroxyphenylacetaldehyde + Ammonia + Hydrogen peroxide (R02382, EC 1.4.3.21). Catalysed by primary-amine oxidase: tynA.
* 1,3-Diaminopropane <=> 3-Aminopropanal. 1,3-Diaminopropane + Oxygen + H2O <=> 3-Aminopropanal + Ammonia + Hydrogen peroxide (R03139, EC 1.4.3.21). Catalysed by primary-amine oxidase: tynA.
* (S)-4-Hydroxymandelonitrile <=> Dhurrin. Dhurrin + H2O <=> (S)-4-Hydroxymandelonitrile + beta-D-Glucose (R10035, EC 3.2.1.21). Catalysed by beta-glucosidase: bglX.
* Dopamine <=> 3,4-Dihydroxyphenylacetaldehyde. Dopamine + H2O + Oxygen <=> 3,4-Dihydroxyphenylacetaldehyde + Ammonia + Hydrogen peroxide (R04300, EC 1.4.3.21). Catalysed by primary-amine oxidase: tynA.
* Propanoate <=> Propanoyl-CoA. ATP + Propanoate + CoA <=> AMP + Diphosphate + Propanoyl-CoA (R00925, EC 6.2.1.1). Catalysed by acetyl-CoA synthetase: acs.
* Propanoate <=> Propanoyl phosphate. ATP + Propanoate <=> ADP + Propanoyl phosphate (R01353, EC 2.7.2.1). Catalysed by acetate kinase: ackA.
* D-Tagatose 6-phosphate <=> D-Tagatose 1,6-bisphosphate. D-Tagatose 6-phosphate + ATP <=> D-Tagatose 1,6-bisphosphate + ADP (R03236, EC 2.7.1.11). Catalysed by 6-phosphofructokinase 1: pfkA.
* D-Tagatose 1,6-bisphosphate <=> D-Glyceraldehyde 3-phosphate. D-Tagatose 1,6-bisphosphate <=> Glycerone phosphate + D-Glyceraldehyde 3-phosphate (R01069, EC 4.1.2.40). Catalysed by tagatose 1,6-diphosphate aldolase GatY/KbaY: kbaY (ACG1VR_20785).
* D-Tagatose 6-phosphate <=> D-Tagatose 1,6-bisphosphate. CTP + D-Tagatose 6-phosphate <=> CDP + D-Tagatose 1,6-bisphosphate (R03237, EC 2.7.1.11). Catalysed by 6-phosphofructokinase 1: pfkA.
* D-Tagatose 6-phosphate <=> D-Tagatose 1,6-bisphosphate. UTP + D-Tagatose 6-phosphate <=> UDP + D-Tagatose 1,6-bisphosphate (R03238, EC 2.7.1.11). Catalysed by 6-phosphofructokinase 1: pfkA.
* D-Tagatose 6-phosphate <=> D-Tagatose 1,6-bisphosphate. ITP + D-Tagatose 6-phosphate <=> IDP + D-Tagatose 1,6-bisphosphate (R03239, EC 2.7.1.11). Catalysed by 6-phosphofructokinase 1: pfkA.
* myo-Inositol 4-phosphate <=> myo-Inositol. myo-Inositol 4-phosphate + H2O <=> myo-Inositol + Orthophosphate (R01186, EC 3.1.3.25). Catalysed by myo-inositol-1(or 4)-monophosphatase: suhB.
* 4-Aminobutyraldehyde <=> 4-Aminobutanoate. 4-Aminobutyraldehyde + NAD+ + H2O <=> 4-Aminobutanoate + NADH + H+ (R02549, EC 1.2.1.19). Catalysed by aminobutyraldehyde dehydrogenase: patD.
* N-Methylputrescine <=> 1-Methylpyrrolinium. N-Methylputrescine + Oxygen + H+ <=> 1-Methylpyrrolinium + Hydrogen peroxide + Ammonia (R04027, EC 1.4.3.21). Catalysed by primary-amine oxidase: tynA.
* Putrescine <=> 4-Aminobutyraldehyde. Putrescine + 2-Oxoglutarate <=> 4-Aminobutyraldehyde + L-Glutamate (R01155, EC 2.6.1.82). Catalysed by putrescine aminotransferase: ygjG.
* 3,4-Dihydroxymandelaldehyde <=> 3,4-Dihydroxyphenylethyleneglycol. 3,4-Dihydroxyphenylethyleneglycol + NAD+ <=> 3,4-Dihydroxymandelaldehyde + NADH + H+ (R04880, EC 1.1.1.1). Catalysed by acetaldehyde dehydrogenase / alcohol dehydrogenase: adhE.
* L-Glutamate 5-semialdehyde <=> L-Glutamate. L-Glutamate 5-semialdehyde + NAD+ + H2O <=> L-Glutamate + NADH + H+ (R00245, EC 1.2.1.88). Catalysed by RHH-type transcriptional regulator, proline utilization regulon repressor / proline dehydrogenase / delta 1-pyrroline-5-carboxylate dehydrogenase: putA.
* 3'-Phosphoadenylyl sulfate <=> Adenylyl sulfate. 3'-Phosphoadenylyl sulfate + H2O <=> Adenylyl sulfate + Orthophosphate (R00508, EC 3.1.3.7). Catalysed by 3'(2'), 5'-bisphosphate nucleotidase: cysQ (ACG1VR_20480).
* sn-Glycerol 3-phosphate <=> Glycerone phosphate. sn-Glycerol 3-phosphate + NAD+ <=> Glycerone phosphate + NADH + H+ (R00842, EC 1.1.1.94). Catalysed by glycerol-3-phosphate dehydrogenase (NAD(P)+): gpsA (ACG1VR_22555).
* sn-Glycerol 3-phosphate <=> Glycerone phosphate. sn-Glycerol 3-phosphate + NADP+ <=> Glycerone phosphate + NADPH + H+ (R00844, EC 1.1.1.94). Catalysed by glycerol-3-phosphate dehydrogenase (NAD(P)+): gpsA.
* sn-Glycerol 3-phosphate <=> Glycerol. ATP + Glycerol <=> ADP + sn-Glycerol 3-phosphate (R00847, EC 2.7.1.30). Catalysed by glycerol kinase: glpK (ACG1VR_22480).
* sn-Glycerol 3-phosphate <=> Glycerone phosphate. sn-Glycerol 3-phosphate + FAD <=> Glycerone phosphate + FADH2 (R00848, EC 1.1.5.3). Catalysed by glycerol-3-phosphate dehydrogenase: glpD (ACG1VR_01165).
* N-Acetyl-D-glucosamine 6-phosphate <=> D-Glucosamine 6-phosphate. N-Acetyl-D-glucosamine 6-phosphate + H2O <=> D-Glucosamine 6-phosphate + Acetate (R02059, EC 3.5.1.25). Catalysed by N-acetylglucosamine-6-phosphate deacetylase: nagA (ACG1VR_16975).
* CDP-diacylglycerol <=> Phosphatidylglycerophosphate. CDP-diacylglycerol + sn-Glycerol 3-phosphate <=> CMP + Phosphatidylglycerophosphate (R01801, EC 2.7.8.5). Catalysed by CDP-diacylglycerol---glycerol-3-phosphate 3-phosphatidyltransferase: pgsA (ACG1VR_08925).
* Cardiolipin <=> Phosphatidylglycerol. 2 Phosphatidylglycerol <=> Cardiolipin + Glycerol (R07390, EC 2.7.8.-). Catalysed by cardiolipin synthase A/B: cls (ACG1VR_10305).
* D-Glucose 6-phosphate <=> D-Glucose. ATP + D-Glucose <=> ADP + D-Glucose 6-phosphate (R00299, EC 2.7.1.2). Catalysed by glucokinase: glk.
* Glutathione <=> Cys-Gly. Glutathione + H2O <=> Cys-Gly + L-Glutamate (R00494, EC 3.4.19.13). Catalysed by gamma-glutamyltranspeptidase / glutathione hydrolase: ggt (ACG1VR_01070).
* Cys-Gly <=> Glycine + L-Cysteine. Cys-Gly + H2O <=> L-Cysteine + Glycine (R00899, EC 3.4.11.2, 3.4.11.23, 3.4.13.-). Catalysed by aminopeptidase N: pepN (ACG1VR_15615); dipeptidase D: pepD (ACG1VR_18625); PepB aminopeptidase: pepB (ACG1VR_05310).
* Glutathione <=> (5-L-Glutamyl)-L-amino acid. Glutathione + L-Amino acid <=> Cys-Gly + (5-L-Glutamyl)-L-amino acid (R01262, EC 2.3.2.2). Catalysed by gamma-glutamyltranspeptidase / glutathione hydrolase: ggt.
* R-S-Glutathione <=> R-S-Cysteinylglycine. R-S-Glutathione + H2O <=> R-S-Cysteinylglycine + L-Glutamate (R03916, EC 2.3.2.2). Catalysed by gamma-glutamyltranspeptidase / glutathione hydrolase: ggt.
* R-S-Cysteinylglycine <=> S-Substituted L-cysteine. R-S-Cysteinylglycine + H2O <=> S-Substituted L-cysteine + Glycine (R04951, EC 3.4.11.2, 3.4.11.23, 3.4.13.-). Catalysed by aminopeptidase N: pepN; dipeptidase D: pepD; PepB aminopeptidase: pepB.
* Glutathione disulfide <=> Glutathione. 2 Glutathione + NADP+ <=> Glutathione disulfide + NADPH + H+ (R00115, EC 1.8.1.7). Catalysed by glutathione reductase (NADPH): gorA (ACG1VR_00765).
* 4-Hydroxy-2-oxoglutarate <=> Glyoxylate. 4-Hydroxy-2-oxoglutarate <=> Pyruvate + Glyoxylate (R00470, EC 4.1.3.42). Catalysed by 2-dehydro-3-deoxyphosphogluconate aldolase / (4S)-4-hydroxy-2-oxoglutarate aldolase: kdgA.
* L-Asparagine <=> L-Aspartate. L-Asparagine + H2O <=> L-Aspartate + Ammonia (R00485, EC 3.5.1.1). Catalysed by L-asparaginase: ansB (ACG1VR_03105), ansA (ACG1VR_14055).
* L-Asparagine <=> L-Aspartate. ATP + L-Aspartate + L-Glutamine + H2O <=> AMP + Diphosphate + L-Asparagine + L-Glutamate (R00578, EC 6.3.5.4). Catalysed by asparagine synthase (glutamine-hydrolysing): asnB (ACG1VR_16990).
* ITP <=> IMP. ITP + H2O <=> IMP + Diphosphate (R00720, EC 3.6.1.66, 3.6.1.8). Catalysed by nucleoside triphosphate diphosphatase: mazG.
* ITP <=> IDP. ATP + IDP <=> ADP + ITP (R00722, EC 2.7.4.6). Catalysed by nucleoside-diphosphate kinase: ndk.
* Ethanol <=> Acetaldehyde. Ethanol + NAD+ <=> Acetaldehyde + NADH + H+ (R00754, EC 1.1.1.1). Catalysed by acetaldehyde dehydrogenase / alcohol dehydrogenase: adhE.
* ADP-ribose <=> D-Ribose 5-phosphate. ADP-ribose + H2O <=> AMP + D-Ribose 5-phosphate (R01054, EC 3.6.1.-). Catalysed by ADP compounds hydrolase: nudE (ACG1VR_01275).
* Butanal <=> Butanoyl-CoA. Butanal + CoA + NAD+ <=> Butanoyl-CoA + NADH + H+ (R01172, EC 1.2.1.10). Catalysed by acetaldehyde dehydrogenase / alcohol dehydrogenase: adhE.
* Acyl-[acyl-carrier protein] <=> trans-2,3-Dehydroacyl-[acyl-carrier protein]. Acyl-[acyl-carrier protein] + NADP+ <=> trans-2,3-Dehydroacyl-[acyl-carrier protein] + NADPH + H+ (R01404, EC 1.3.1.10). Catalysed by enoyl-[acyl-carrier protein] reductase I: fabI.
* D-Xylose <=> D-Xylulose (R01432, EC 5.3.1.5). Catalysed by xylose isomerase: xylA.
* Cob(I)alamin <=> Cobamide coenzyme. ATP + Cob(I)alamin <=> Triphosphate + Cobamide coenzyme (R01492, EC 2.5.1.17). Catalysed by cob(I)alamin adenosyltransferase: cobO.
* Deoxycytidine <=> dCMP. dCMP + H2O <=> Deoxycytidine + Orthophosphate (R01664, EC 3.1.3.5, 3.1.3.89, 3.1.3.-). Catalysed by 5'/3'-nucleotidase: surE; 5'-deoxynucleotidase: yfbR; pyrimidine 5'-nucleotidase: yjjG.
* Pyridoxal <=> Pyridoxamine. Pyridoxamine + H2O + Oxygen <=> Pyridoxal + Ammonia + Hydrogen peroxide (R01710, EC 1.4.3.5). Catalysed by pyridoxamine 5'-phosphate oxidase: pdxH.
* Pyridoxal <=> Pyridoxine. Pyridoxine + Oxygen <=> Pyridoxal + Hydrogen peroxide (R01711, EC 1.4.3.5). Catalysed by pyridoxamine 5'-phosphate oxidase: pdxH.
* Glutathionylspermidine <=> Spermidine + Glutathione. ATP + Glutathione + Spermidine <=> ADP + Orthophosphate + Glutathionylspermidine (R01917, EC 6.3.1.8). Catalysed by glutathionylspermidine amidase/synthetase: gss (ACG1VR_03055).
* Glutathionylspermidine <=> Spermidine + Glutathione. Glutathionylspermidine + H2O <=> Glutathione + Spermidine (R01918, EC 3.5.1.78). Catalysed by glutathionylspermidine amidase/synthetase: gss.
* O-Acetyl-L-homoserine <=> L-Homocysteine. O-Acetyl-L-homoserine + Thiosulfate + Thioredoxin + H+ <=> L-Homocysteine + Sulfite + Thioredoxin disulfide + Acetate (R02026). Catalysed by cystathionine gamma-synthase: metB.
* Nicotinamide-beta-riboside <=> Nicotinamide. Nicotinamide-beta-riboside + Orthophosphate <=> Nicotinamide + alpha-D-Ribose 1-phosphate (R02294, EC 2.4.2.1). Catalysed by purine-nucleoside phosphorylase: deoD.
* Nicotinamide-beta-riboside <=> Nicotinamide D-ribonucleotide. Nicotinamide D-ribonucleotide + H2O <=> Nicotinamide-beta-riboside + Orthophosphate (R02323, EC 3.1.3.5). Catalysed by 5'/3'-nucleotidase: surE.
* Nicotinamide D-ribonucleotide <=> NAD+. NAD+ + H2O <=> AMP + Nicotinamide D-ribonucleotide (R00103, EC 3.6.1.22, 3.6.1.9). Catalysed by NAD+ diphosphatase: nudC; nucleoside triphosphate diphosphatase: mazG.
* Deoxyuridine <=> dUMP. ATP + Deoxyuridine <=> ADP + dUMP (R02099, EC 2.7.1.21). Catalysed by thymidine kinase: tdk.
* Deoxyuridine <=> dUMP. dUMP + H2O <=> Deoxyuridine + Orthophosphate (R02102, EC 3.1.3.5, 3.1.3.89, 3.1.3.-). Catalysed by 5'/3'-nucleotidase: surE; 5'-deoxynucleotidase: yfbR; pyrimidine 5'-nucleotidase: yjjG.
* Deoxyuridine <=> Uracil. Deoxyuridine + Orthophosphate <=> Uracil + 2-Deoxy-D-ribose 1-phosphate (R02484, EC 2.4.2.3, 2.4.2.4, 2.4.2.1). Catalysed by uridine phosphorylase: udp; thymidine phosphorylase: deoA; purine-nucleoside phosphorylase: deoD.
* (R)-S-Lactoylglutathione <=> Methylglyoxal. (R)-S-Lactoylglutathione <=> Glutathione + Methylglyoxal (R02530, EC 4.4.1.5). Catalysed by lactoylglutathione lyase: gloA (ACG1VR_13420).
* 2-Deoxy-D-ribose 1-phosphate <=> 2-Deoxy-D-ribose 5-phosphate (R02749, EC 5.4.2.7). Catalysed by phosphopentomutase: deoB.
* (3R)-3-Hydroxyacyl-[acyl-carrier protein] <=> trans-2,3-Dehydroacyl-[acyl-carrier protein]. (3R)-3-Hydroxyacyl-[acyl-carrier protein] <=> trans-2,3-Dehydroacyl-[acyl-carrier protein] + H2O (R10208, EC 4.2.1.59). Catalysed by 3-hydroxyacyl-[acyl-carrier protein] dehydratase / trans-2-decenoyl-[acyl-carrier protein] isomerase: fabA.
* UDP-N-acetylmuramoyl-L-alanyl-gamma-D-glutamyl-L-lysine <=> UDPMurNAc(oyl-L-Ala-D-gamma-Glu-L-Lys-D-Ala-D-Ala). ATP + UDP-N-acetylmuramoyl-L-alanyl-gamma-D-glutamyl-L-lysine + D-Alanyl-D-alanine <=> ADP + Orthophosphate + UDPMurNAc(oyl-L-Ala-D-gamma-Glu-L-Lys-D-Ala-D-Ala) (R04573, EC 6.3.2.10). Catalysed by UDP-N-acetylmuramoyl-tripeptide--D-alanyl-D-alanine ligase: murF.
* MurAc(oyl-L-Ala-D-gamma-Glu-L-Lys-D-Ala-D-Ala)-diphospho-undecaprenol <=> Undecaprenyl-diphospho-N-acetylmuramoyl-(N-acetylglucosamine)-L-alanyl-gamma-D-glutamyl-L-lysyl-D-alanyl-D-alanine. MurAc(oyl-L-Ala-D-gamma-Glu-L-Lys-D-Ala-D-Ala)-diphospho-undecaprenol + UDP-N-acetyl-alpha-D-glucosamine <=> Undecaprenyl-diphospho-N-acetylmuramoyl-(N-acetylglucosamine)-L-alanyl-gamma-D-glutamyl-L-lysyl-D-alanyl-D-alanine + UDP (R05662, EC 2.4.1.227). Catalysed by UDP-N-acetylglucosamine--N-acetylmuramyl-(pentapeptide) pyrophosphoryl-undecaprenol N-acetylglucosamine transferase: murG.
* Pantetheine <=> Pantetheine 4'-phosphate. ATP + Pantetheine <=> ADP + Pantetheine 4'-phosphate (R02971, EC 2.7.1.33). Catalysed by type I pantothenate kinase: coaA.
* O-Acetyl-L-homoserine <=> L-Cystathionine. O-Acetyl-L-homoserine + L-Cysteine <=> L-Cystathionine + Acetate (R03217, EC 2.5.1.48). Catalysed by cystathionine gamma-synthase: metB.
* 2',3'-Cyclic AMP <=> 3'-AMP. 2',3'-Cyclic AMP + H2O <=> 3'-AMP (R03537, EC 3.1.4.16). Catalysed by 2',3'-cyclic-nucleotide 2'-phosphodiesterase / 3'-nucleotidase: ACG1VR_20485.
* 3'-AMP <=> Adenosine. 3'-AMP + H2O <=> Adenosine + Orthophosphate (R01562, EC 3.1.3.6). Catalysed by 2',3'-cyclic-nucleotide 2'-phosphodiesterase / 3'-nucleotidase: ACG1VR_20485; 5'/3'-nucleotidase: surE.
* 2',3'-Cyclic UMP <=> 3'-UMP. 2',3'-Cyclic UMP + H2O <=> 3'-UMP (R03538, EC 3.1.4.16). Catalysed by 2',3'-cyclic-nucleotide 2'-phosphodiesterase / 3'-nucleotidase: ACG1VR_20485.
* 3'-UMP <=> Uridine. 3'-UMP + H2O <=> Uridine + Orthophosphate (R01877, EC 3.1.3.6). Catalysed by 2',3'-cyclic-nucleotide 2'-phosphodiesterase / 3'-nucleotidase: ACG1VR_20485; 5'/3'-nucleotidase: surE.
* Carbamate <=> Carbamoyl phosphate. ATP + Carbamate <=> ADP + Carbamoyl phosphate (R01395, EC 6.3.5.5). Catalysed by carbamoyl-phosphate synthase large subunit: carB; carbamoyl-phosphate synthase small subunit: carA.
* Hydrogen selenide <=> Selenophosphoric acid. ATP + Hydrogen selenide + H2O <=> AMP + Selenophosphoric acid + Orthophosphate (R03595, EC 2.7.9.3). Catalysed by selenide, water dikinase: selD (ACG1VR_14035).
* Glutaminyl-tRNA <=> L-Glutamine. ATP + L-Glutamine + tRNA(Gln) <=> AMP + Diphosphate + Glutaminyl-tRNA (R03652, EC 6.1.1.18). Catalysed by glutaminyl-tRNA synthetase: glnS (ACG1VR_16960).
* Aminoacetone <=> Methylglyoxal. Aminoacetone + H2O + Oxygen <=> Methylglyoxal + Ammonia + Hydrogen peroxide (R02529, EC 1.4.3.21). Catalysed by primary-amine oxidase: tynA.
* Phylloquinone <=> Phylloquinol. Phylloquinone + NADH + H+ <=> Phylloquinol + NAD+ (R03816, EC 1.6.5.2). Catalysed by NAD(P)H dehydrogenase (quinone): wrbA.
* 2',3'-Cyclic CMP <=> 3'-CMP. 2',3'-Cyclic CMP + H2O <=> 3'-CMP (R03929, EC 3.1.4.16). Catalysed by 2',3'-cyclic-nucleotide 2'-phosphodiesterase / 3'-nucleotidase: ACG1VR_20485.
* 3'-CMP <=> Cytidine. 3'-CMP + H2O <=> Cytidine + Orthophosphate (R02370, EC 3.1.3.6). Catalysed by 2',3'-cyclic-nucleotide 2'-phosphodiesterase / 3'-nucleotidase: ACG1VR_20485; 5'/3'-nucleotidase: surE.
* 3-Hydroxyisovaleryl-CoA <=> 3-Methylcrotonyl-CoA. 3-Hydroxyisovaleryl-CoA <=> 3-Methylcrotonyl-CoA + H2O (R04137, EC 4.2.1.17). Catalysed by 3-hydroxyacyl-CoA dehydrogenase / enoyl-CoA hydratase / 3-hydroxybutyryl-CoA epimerase / enoyl-CoA isomerase: fadB.
* (2S,3S)-3-Hydroxy-2-methylbutanoyl-CoA <=> 2-Methylacetoacetyl-CoA. (2S,3S)-3-Hydroxy-2-methylbutanoyl-CoA + NAD+ <=> 2-Methylacetoacetyl-CoA + NADH + H+ (R04203, EC 1.1.1.35). Catalysed by 3-hydroxyacyl-CoA dehydrogenase / enoyl-CoA hydratase / 3-hydroxybutyryl-CoA epimerase / enoyl-CoA isomerase: fadB.
* (2S,3S)-3-Hydroxy-2-methylbutanoyl-CoA <=> 2-Methylbut-2-enoyl-CoA. (2S,3S)-3-Hydroxy-2-methylbutanoyl-CoA <=> 2-Methylbut-2-enoyl-CoA + H2O (R04204, EC 4.2.1.17). Catalysed by 3-hydroxyacyl-CoA dehydrogenase / enoyl-CoA hydratase / 3-hydroxybutyryl-CoA epimerase / enoyl-CoA isomerase: fadB.
* L-Selenocysteine <=> L-Selenocystathionine. O-Phosphorylhomoserine + L-Selenocysteine <=> L-Selenocystathionine + Orthophosphate (R04944, EC 2.5.1.48). Catalysed by cystathionine gamma-synthase: metB.
* L-Selenocystathionine <=> Selenohomocysteine. L-Selenocystathionine + H2O <=> Selenohomocysteine + Ammonia + Pyruvate (R04941, EC 4.4.1.13). Catalysed by cysteine-S-conjugate beta-lyase: metC.
* L-Selenocysteine <=> L-Selenocystathionine. O-Succinyl-L-homoserine + L-Selenocysteine <=> L-Selenocystathionine + Succinate (R04946, EC 2.5.1.48). Catalysed by cystathionine gamma-synthase: metB.
* 2',3'-Cyclic GMP <=> Guanosine 3'-phosphate. 2',3'-Cyclic GMP + H2O <=> Guanosine 3'-phosphate (R05135, EC 3.1.4.16). Catalysed by 2',3'-cyclic-nucleotide 2'-phosphodiesterase / 3'-nucleotidase: ACG1VR_20485.
* Guanosine 3'-phosphate <=> Guanosine. Guanosine 3'-phosphate + H2O <=> Guanosine + Orthophosphate (R02148, EC 3.1.3.6). Catalysed by 2',3'-cyclic-nucleotide 2'-phosphodiesterase / 3'-nucleotidase: ACG1VR_20485; 5'/3'-nucleotidase: surE.
* trans-3-Chloroallyl aldehyde <=> trans-3-Chloro-2-propene-1-ol. trans-3-Chloro-2-propene-1-ol + NAD+ <=> trans-3-Chloroallyl aldehyde + NADH + H+ (R05233, EC 1.1.1.1). Catalysed by acetaldehyde dehydrogenase / alcohol dehydrogenase: adhE.
* cis-3-Chloroallyl aldehyde <=> cis-3-Chloro-2-propene-1-ol. cis-3-Chloro-2-propene-1-ol + NAD+ <=> cis-3-Chloroallyl aldehyde + NADH + H+ (R05234, EC 1.1.1.1). Catalysed by acetaldehyde dehydrogenase / alcohol dehydrogenase: adhE.
* Reduced riboflavin <=> Riboflavin. Reduced riboflavin + NADP+ <=> Riboflavin + NADPH + H+ (R05707, EC 1.5.1.41). Catalysed by NAD(P)H-flavin reductase: fre.
* L-Allothreonine <=> Glycine. L-Allothreonine <=> Glycine + Acetaldehyde (R06171, EC 4.1.2.48). Catalysed by threonine aldolase: ltaE.
* N-Acetyl-D-galactosamine <=> N-Acetyl-D-galactosamine 6-phosphate. N-Acetyl-D-galactosamine + Protein N(pi)-phospho-L-histidine <=> N-Acetyl-D-galactosamine 6-phosphate + Protein histidine (R08366, EC 2.7.1.-). Catalysed by N-acetylgalactosamine PTS system EIIB component: agaV (ACG1VR_20760); N-acetylgalactosamine PTS system EIIC component: agaW (ACG1VR_20765); N-acetylgalactosamine PTS system EIID component: agaE (ACG1VR_20770).
* Reduced riboflavin <=> Riboflavin. Reduced riboflavin + NAD+ <=> Riboflavin + NADH + H+ (R09750, EC 1.5.1.41). Catalysed by NAD(P)H-flavin reductase: fre.
* 1D-chiro-Inositol <=> 1-Keto-D-chiro-inositol. 1D-chiro-Inositol + NAD+ <=> 1-Keto-D-chiro-inositol + NADH + H+ (R09951, EC 1.1.1.369). Catalysed by myo-inositol 2-dehydrogenase / D-chiro-inositol 1-dehydrogenase: iolG.
* Linamarin <=> Acetone cyanohydrin. Linamarin + H2O <=> Acetone cyanohydrin + beta-D-Glucose (R10040, EC 3.2.1.21). Catalysed by beta-glucosidase: bglX.
* L-Allothreonine <=> L-2-Amino-3-oxobutanoic acid. L-Allothreonine + NADP+ <=> L-2-Amino-3-oxobutanoic acid + NADPH + H+ (R10851, EC 1.1.1.381). Catalysed by 3-hydroxy acid dehydrogenase / malonic semialdehyde reductase: ydfG.
* (S)-2-Aminobutanoate <=> gamma-L-Glutamyl-L-2-aminobutyrate. ATP + L-Glutamate + (S)-2-Aminobutanoate <=> ADP + Orthophosphate + gamma-L-Glutamyl-L-2-aminobutyrate (R10993, EC 6.3.2.2). Catalysed by glutamate---cysteine ligase: gshA.
* gamma-L-Glutamyl-L-2-aminobutyrate <=> Ophthalmate. ATP + gamma-L-Glutamyl-L-2-aminobutyrate + Glycine <=> ADP + Orthophosphate + Ophthalmate (R10994, EC 6.3.2.3). Catalysed by glutathione synthase: gshB.
* Daidzin <=> Daidzein. Daidzin + H2O <=> Daidzein + beta-D-Glucose (R13051, EC 3.2.1.21). Catalysed by beta-glucosidase: bglX.
* Acyl-[acyl-carrier protein] + Malonyl-[acyl-carrier protein] <=> 3-Oxoacyl-[acyl-carrier protein] + CO2 + Acyl-carrier protein (R02768, EC 2.3.1.179, 2.3.1.41). Catalysed by 3-oxoacyl-[acyl-carrier-protein] synthase I: fabB; 3-oxoacyl-[acyl-carrier-protein] synthase II: fabF.

Other genes on the map
* cydX (ACG1VR_16775): cytochrome bd-I ubiquinol oxidase subunit X [K00424; EC 7.1.1.7]
* atpE (ACG1VR_22980): F-type H+-transporting ATPase subunit c [K02110]
* atpA (ACG1VR_22995): F-type H+/Na+-transporting ATPase subunit alpha [K02111; EC 7.1.2.2, 7.2.2.1]
* atpD (ACG1VR_23005): F-type H+/Na+-transporting ATPase subunit beta [K02112; EC 7.1.2.2, 7.2.2.1]
* atpH (ACG1VR_22990): F-type H+-transporting ATPase subunit delta [K02113]
* atpG (ACG1VR_23000): F-type H+-transporting ATPase subunit gamma [K02115]
* mrcB (ACG1VR_19050): penicillin-binding protein 1B [K05365; EC 2.4.99.28, 3.4.16.4]
* mrcA (ACG1VR_01280): penicillin-binding protein 1A [K05366; EC 2.4.99.28, 3.4.16.4]
* mrdA (ACG1VR_17125): penicillin-binding protein 2 [K05515; EC 3.4.16.4]
* dacC (ACG1VR_07480): serine-type D-Ala-D-Ala carboxypeptidase (penicillin-binding protein 5/6) [K07258; EC 3.4.16.4]
* dacA (ACG1VR_17140): serine-type D-Ala-D-Ala carboxypeptidase (penicillin-binding protein 5/6) [K07258; EC 3.4.16.4]

This pathway is Metabolic pathways - Cedecea davisae.
KEGG pathway cdav01100

Modules complete in this genome
* Histidine biosynthesis, PRPP => histidine (M00026)
* De novo purine biosynthesis, PRPP + glutamine => IMP (M00048)
* Adenine ribonucleotide biosynthesis, IMP => ADP,ATP (M00049)
* Pyrimidine ribonucleotide biosynthesis, UMP => UDP/UTP,CDP/CTP (M00052)
* beta-Oxidation, acyl-CoA synthesis (M00086)
* GABA biosynthesis, prokaryotes, putrescine => GABA (M00136)
* ADP-LDmanHep biosynthesis, sedoheptulose-7P => ADP-LDmanHep (M00064)
* NADH:quinone oxidoreductase, prokaryotes (M00144)
* Citrate cycle, first carbon oxidation, oxaloacetate => 2-oxoglutarate (M00010)
* Citrate cycle, second carbon oxidation, 2-oxoglutarate => oxaloacetate (M00011)
* Glyoxylate cycle (M00012)
* Gluconeogenesis, oxaloacetate => fructose-6P (M00003)
* PRPP biosynthesis, ribose-5P => PRPP (M00005)
* Glutathione biosynthesis, glutamate => glutathione (M00118)
* Pentose phosphate pathway, non-oxidative phase, fructose-6P => ribose-5P (M00007)
* Lysine biosynthesis, succinyl-DAP pathway, aspartate => lysine (M00016)
* UDP-Glc biosynthesis, Glc => UDP-Glc (M00549)
* Ascorbate degradation, ascorbate => D-xylulose-5P (M00550)
* Und-P-alpha-L-Ara4N biosynthesis, UDP-Glc => UDP-L-Ara4FN => Und-P-alpha-L-Ara4N (M00761)
* UDP-Gal biosynthesis, Gal => UDP-Gal (M00554)
* Dissimilatory nitrate reduction, nitrate => ammonia (M00530)
* Isoleucine biosynthesis, threonine => 2-oxobutanoate => isoleucine (M00570)
* Pimeloyl-ACP biosynthesis, BioC-BioH pathway, malonyl-ACP => pimeloyl-ACP (M00572)
* F-type ATPase, prokaryotes and chloroplasts (M00157)
* Phosphate acetyltransferase-acetate kinase pathway, acetyl-CoA => acetate (M00579)
* Pyruvate oxidation, pyruvate => acetyl-CoA (M00307)
* beta-Oxidation (M00087)
* Phosphatidylethanolamine (PE) biosynthesis, PA => PS => PE (M00093)
* Glycogen biosynthesis, glucose-1P => glycogen/starch (M00854)
* Proline degradation, proline => glutamate (M00970)
* UDP-GlcNAc biosynthesis, prokaryotes, Fru-6P => UDP-GlcNAc (M00909)
* UDP-MurNAc biosynthesis, Fru-6P => UDP-MurNAc (M00995)
* PreQ1 biosynthesis, GTP => 7-Aminomethyl-7-deazaguanine (M00988)
* UDP-ManNAcA biosynthesis, UDP-GlcNAc => UDP-ManNAcA (M01014)
* GDP-Man biosynthesis, Fru-6P => GDP-Man (M01000)
